One subsystem of Recon3D_Harvey_Used_in_Script_120502 (opencobra/COBRA.papers), a genome-scale metabolic model of Homo sapiens: 90 reactions and 54 genes.

1. Hydrogen Peroxide Synthesis (NADPH Dependent), EC 1.6.3.1
   O2 + H+ + Nicotinamide adenine dinucleotide phosphate - reduced → Hydrogen peroxide + Nicotinamide adenine dinucleotide phosphate  (cytosol)
   Genes: DUOX1 or DUOX2 or DUOX1

2. Tyrosine 3-Monooxygenase
   O2 + Tetrahydrobiopterin + L-Tyrosine → 3,4-Dihydroxy-L-phenylalanine + Tetrahydrobiopterin-4a-carbinolamine  (cytosol)
   Genes: TH or TH or TH

3. 3-Hydroxy-L-Tyrosine Carboxy-Lyase, EC 4.1.1.28
   H+ + 3,4-Dihydroxy-L-phenylalanine → CO2 + Dopamine  (cytosol)
   Genes: DDC

4. 4- (2-Aminoethyl)-1, 2-Benzenediol:Oxygen Oxidoreductase (Deaminating) (Flavin-Containing), EC 1.4.3.21, 1.4.3.4, 1.4.9.2
   H2O + O2 + Dopamine → Hydrogen peroxide + Ammonium + 3,4-Dihydroxyphenylacetaldehyde  (cytosol)
   Genes: MAOB or AOC3 or AOC1 or AOC2 or AOC2 or MAOA

5. 3, 4-Dihydroxyphenylacetaldehyde:NAD+ Oxidoreductase
   H2O + Nicotinamide adenine dinucleotide + 3,4-Dihydroxyphenylacetaldehyde → 2 H+ + Nicotinamide adenine dinucleotide - reduced + 3-4-Dihydroxyphenylacetate  (cytosol)
   Genes: ALDH3A1 or ALDH3B2 or ALDH1A3 or ALDH3B1

6. 3, 4-Dihydroxyphenylacetate:Amet O-Methyltransferase, EC 2.1.1.6
   3-4-Dihydroxyphenylacetate + S-Adenosyl-L-methionine → H+ + S-Adenosyl-L-homocysteine + Homovanillate  (cytosol)
   Genes: COMT or COMT

7. 3-Methoxy-4-Hydroxyphenylacetaldehyde:NAD+ Oxidoreductase, EC 1.2.1.5
   H2O + Nicotinamide adenine dinucleotide + 3-Methoxy-4-hydroxyphenylacetaldehyde ⇌ 2 H+ + Nicotinamide adenine dinucleotide - reduced + Homovanillate  (cytosol)
   Genes: ALDH3A1 or ALDH3B1 or ALDH3B2 or ALDH1A3

8. 3, 4-Dihydroxyphenylacetaldehyde:NADP+ Oxidoreductase
   H2O + Nicotinamide adenine dinucleotide phosphate + 3,4-Dihydroxyphenylacetaldehyde ⇌ 2 H+ + Nicotinamide adenine dinucleotide phosphate - reduced + 3-4-Dihydroxyphenylacetate  (cytosol)
   Genes: ALDH3B2 or ALDH3B1 or ALDH3A1

9. 3, 4-Dihydroxyphenylethanol:NADP+ Reductase
   H+ + Nicotinamide adenine dinucleotide phosphate - reduced + 3,4-Dihydroxyphenylacetaldehyde → Nicotinamide adenine dinucleotide phosphate + 3,4-Dihydroxyphenylethanol  (cytosol)
   Genes: AKR1A1

10. Dopamine Beta-Monooxygenase, EC 1.14.17.1
   O2 + H+ + Dopamine + L-Ascorbate → H2O + Norepinephrine + Dehydroascorbate  (cytosol)
   Genes: MOXD1 or DBH

11. 4-[ (1R)-2-Amino-1-Hydroxyethyl]-1, 2-Benzenediol:Oxygen Oxidoreductase (Deaminating) (Flavin-Containing), EC 1.4.3.4
   H2O + O2 + Norepinephrine → Hydrogen peroxide + Ammonium + 3,4-Dihydroxymandelaldehyde  (cytosol)
   Genes: MAOA or MAOB

12. 3, 4-Dihydroxyphenylethyleneglycol:NAD+ Oxidoreductase, EC 1.1.1.1
   H+ + Nicotinamide adenine dinucleotide - reduced + 3,4-Dihydroxymandelaldehyde ⇌ Nicotinamide adenine dinucleotide + 3,4-Dihydroxyphenylethyleneglycol  (cytosol)
   Genes: ADH6 or ADH4 or (ADH1B and ADH1A) or ADH7 or (ADH1C and ADH1A) or ADH5 or ADHFE1 or (ADH1B and ADH1C)

13. 3, 4-Dihydroxymandelaldehyde:NAD+ Oxidoreductase, EC 1.2.1.5
   H2O + Nicotinamide adenine dinucleotide + 3,4-Dihydroxymandelaldehyde → 2 H+ + Nicotinamide adenine dinucleotide - reduced + 3,4-Dihydroxymandelate  (cytosol)
   Genes: ALDH3B1 or ALDH3A1 or ALDH1A3

14. 3, 4-Dihydroxymandelaldehyde:NADP+ Oxidoreductase
   H2O + Nicotinamide adenine dinucleotide phosphate + 3,4-Dihydroxymandelaldehyde ⇌ 2 H+ + Nicotinamide adenine dinucleotide phosphate - reduced + 3,4-Dihydroxymandelate  (cytosol)
   Genes: ALDH3B1 or ALDH3B2

15. Noradrenaline N-Methyltransferase, EC 2.1.1.28
   S-Adenosyl-L-methionine + Norepinephrine → H+ + S-Adenosyl-L-homocysteine + Adrenaline  (cytosol)
   Genes: PNMT

16. 4-[ (1R)-1-Hydroxy-2- (Methylamino)Ethyl]-1, 2-Benzenediol:Oxygen Oxidoreductase (Deaminating) (Flavin-Containing), EC 1.4.3.4
   H2O + O2 + Adrenaline → Hydrogen peroxide + 3,4-Dihydroxymandelaldehyde + Methylamine  (cytosol)
   Genes: MAOA or MAOB

17. Methylamine Oxidase, EC 1.4.3.21, 1.4.3.6
   H2O + O2 + Methylamine → Hydrogen peroxide + Ammonium + Formaldehyde  (cytosol)
   Genes: AOC3 or AOC1 or AOC2 or AOC2

18. Formaldehyde Dehydrogenase, EC 1.1.1.284, 1.2.1.1
   Nicotinamide adenine dinucleotide + Reduced glutathione + Formaldehyde ⇌ H+ + Nicotinamide adenine dinucleotide - reduced + S-Formylglutathione  (cytosol)
   Genes: ADH5

19. S-Formylglutathione Hydralase
   H2O + S-Formylglutathione → H+ + Formate + Reduced glutathione  (cytosol)
   Genes: ESD

20. Glutathione Transferase
   Reduced glutathione + L-dopaquinone ⇌ 5-S-glutathionyl-L-DOPA  (cytosol)

21. Glutathione Transferase
   Reduced glutathione + Dopamine o-quinone ⇌ 5-S-glutathionyl-dopamine  (cytosol)

22. 2, 3-Dihydro-1H-Indole-5, 6-Dione Glutathione Conjugation
   Reduced glutathione + 2,3-Dihydro-1H-Indole-5,6-Dione ⇌ 4-S-Glutathionyl-5,6-Dihydroxyindoline  (cytosol)
   Genes: GSTM2

23. RE2130
   Dopamine + Formaldehyde ⇌ H2O + 6,7-dihydroxy-1,2,3,4-tetrahydroisoquinoline  (cytosol)

24. S-Adenosyl-L-Methionine:Catechol O-Methyltransferase, EC 2.1.1.6
   S-Adenosyl-L-methionine + Adrenaline → H+ + S-Adenosyl-L-homocysteine + Metanephrine  (cytosol)
   Genes: COMTD1

25. Norepinephrine Sulfotransferase
   3'-Phosphoadenylyl sulfate + Norepinephrine → H+ + Adenosine 3',5'-bisphosphate + Sulfate derivative of norepinephrine  (cytosol)
   Genes: SULT1A3 or SULT1A3 or SULT1A3

26. S-Adenosyl-L-Methionine:Catechol O-Methyltransferase, EC 2.1.1.6
   S-Adenosyl-L-methionine + Norepinephrine → H+ + S-Adenosyl-L-homocysteine + L-Normetanephrine  (cytosol)
   Genes: COMT or COMTD1 or COMT

27. Monoamine Oxidase (L-Normetanephrine), EC 1.4.3.4
   H2O + O2 + L-Normetanephrine → Hydrogen peroxide + Ammonium + 3-Methoxy-4-hydroxyphenylglycolaldehyde  (cytosol)
   Genes: MAOA or MAOB

28. 3-Methoxy-4-Hydroxyphenylglycolaldehyde:NAD+ Oxidoreductase, EC 1.2.1.5
   H2O + Nicotinamide adenine dinucleotide + 3-Methoxy-4-hydroxyphenylglycolaldehyde → 2 H+ + Nicotinamide adenine dinucleotide - reduced + 3-Methoxy-4-hydroxymandelate  (cytosol)
   Genes: ALDH3B2 or ALDH1A3 or ALDH3B1 or ALDH3A1

29. 3-Methoxy-4-Hydroxyphenylglycolaldehyde:NADP+ Oxidoreductase
   H2O + Nicotinamide adenine dinucleotide phosphate + 3-Methoxy-4-hydroxyphenylglycolaldehyde ⇌ 2 H+ + Nicotinamide adenine dinucleotide phosphate - reduced + 3-Methoxy-4-hydroxymandelate  (cytosol)
   Genes: ALDH3B2 or ALDH1A3 or ALDH3B1 or ALDH3A1

30. Dopamine:Amet O-Methyltransferase, EC 2.1.1.6
   S-Adenosyl-L-methionine + Dopamine → H+ + S-Adenosyl-L-homocysteine + 3-Methoxytyramine  (cytosol)
   Genes: COMT or COMT

31. 3-Methoxytyramine:Oxygen Oxidoreductase (Deaminating), EC 1.4.3.4
   H2O + O2 + 3-Methoxytyramine → Hydrogen peroxide + Ammonium + 3-Methoxy-4-hydroxyphenylacetaldehyde  (cytosol)
   Genes: MAOA or MAOB

32. RE1925
   3-Methoxytyramine + Acetaldehyde ⇌ H2O + N-methylsalsolinol  (cytosol)

33. Dopamine Sulfotransferase, EC 2.8.2.1
   3'-Phosphoadenylyl sulfate + Dopamine → H+ + Adenosine 3',5'-bisphosphate + Dopamine 3-O-sulfate  (cytosol)
   Genes: SULT1A2 or SULT1A1 or SULT1A2 or SULT1A3 or SULT1A1 or SULT1A3 or SULT1A1 or SULT1A1 or SULT1A3 or SULT1A1

34. RE1918
   Dopamine + Acetaldehyde ⇌ H2O + (-)-Salsolinol  (cytosol)

35. Catechol O-Methyltransferase
   S-Adenosyl-L-methionine + (-)-Salsolinol → H+ + S-Adenosyl-L-homocysteine + N-methylsalsolinol  (cytosol)

36. RE1919
   Pyruvate + Dopamine ⇌ H2O + Salsolinol 1-carboxylate  (cytosol)

37. Aromatic-L-Amino-Acid Decarboxylase
   Salsolinol 1-carboxylate ⇌ 2 H+ + CO2 + 1,2-dehydrosalsolinol  (cytosol)

38. Peroxidase
   Hydrogen peroxide + Dopamine → 2 H2O + Dopamine o-quinone  (cytosol)
   Genes: TPO or PRDX6

39. Dopamine-O-Quinone Oxidase
   Hydrogen peroxide + Dopamine o-quinone → H2O + 6-Hydroxydopamine-Quinone  (cytosol)

40. Dopamine O-Quinone Cyclization
   Dopamine o-quinone → H+ + Leukoaminochrome  (cytosol)

41. Leukoaminochrome Autoxidation
   O2 + Leukoaminochrome → Hydrogen peroxide + 2,3-Dihydro-1H-Indole-5,6-Dione  (cytosol)

42. Dt-Diaphorase: NADP Quinone Oxireductase
   H+ + Nicotinamide adenine dinucleotide phosphate - reduced + 2,3-Dihydro-1H-Indole-5,6-Dione → Nicotinamide adenine dinucleotide phosphate + Leukoaminochrome  (cytosol)
   Genes: NQO1

43. Dt-Diaphorase: NAD Quinone Oxireductase
   H+ + Nicotinamide adenine dinucleotide - reduced + 2,3-Dihydro-1H-Indole-5,6-Dione → Nicotinamide adenine dinucleotide + Leukoaminochrome  (cytosol)
   Genes: NQO1

44. 2, 3-Dihydro-1H-Indole-5, 6-Dione Tautomerization
   2,3-Dihydro-1H-Indole-5,6-Dione ⇌ Dopaminochrome  (cytosol)

45. Tyrosinase: 5, 6-Dihydroxyindole Oxygen Oxidoreductase
   O2 + 2 Dopaminochrome → 2 H2O + 2 Indole-5,6-Quinone  (cytosol)
   Genes: TYR

46. Dopamine-O-Quinone Cysteine Addition
   L-Cysteine + Dopamine o-quinone → 5-S-Cysteinyldopamine  (cytosol)

47. Dopamine 4-O-Sulfotransferase
   3'-Phosphoadenylyl sulfate + Dopamine → H+ + Adenosine 3',5'-bisphosphate + Dopamine 4-O-Sulphate  (cytosol)
   Genes: SULT1A1 or SULT1A3 or SULT1A1 or SULT1A3 or SULT1A1 or SULT1A1 or SULT1A3 or SULT1A1

48. Dopamine 4-O-Glucuronidation
   Dopamine + UDP-D-glucuronate → H+ + UDP C9H11N2O12P2 + Dopamine-4-O-Glucuronide  (cytosol)
   Genes: (CHPF and CHSY1) or CHSY3 or CSGALNACT2 or CSGALNACT1

49. Dopamine 3-O-Glucuronidation
   Dopamine + UDP-D-glucuronate → H+ + UDP C9H11N2O12P2 + Dopamine-3-O-Glucuronide  (cytosol)
   Genes: (CHPF and CHSY1) or CHSY3 or CSGALNACT2 or CSGALNACT1

50. Tyrosinase: Dopamine Oxidation
   O2 + 2 Dopamine → 2 H2O + 2 Dopamine o-quinone  (cytosol)
   Genes: TYR

51. Tyrosine:Dopa Oxidase (Dopaquinone Producing 2), EC 1.14.18.1
   O2 + 2 3,4-Dihydroxy-L-phenylalanine → 2 H2O + 2 L-dopaquinone  (cytosol)
   Genes: TYR

52. Dopaquinone Isomerase 1
   L-dopaquinone ⇌ H+ + 2-Carboxy-2,3-dihydro-5,6-dihydroxyindole  (cytosol)

53. L-Dopachrome Isomerase 1
   O2 + 2 2-Carboxy-2,3-dihydro-5,6-dihydroxyindole → 2 H2O + 2 L-Dopachrome  (cytosol)
   Genes: TYR

54. Dopachrome Tautomerase, EC 5.3.3.12
   L-Dopachrome ⇌ 5,6-Dihydroxyindole-2-carboxylate  (cytosol)
   Genes: DCT

55. Tyrosinase
   5,6-Dihydroxyindole-2-carboxylate → Melanin c  (cytosol)
   Genes: TYRP1

56. Tyrosinase
   O2 + 5,6-Dihydroxyindole-2-carboxylate → Hydrogen peroxide + 5,6-indolequinone-2-carboxylate  (cytosol)

57. RE3198
   H+ + Nicotinamide adenine dinucleotide - reduced + L-Dopachrome ⇌ Nicotinamide adenine dinucleotide + 2-Carboxy-2,3-dihydro-5,6-dihydroxyindole  (cytosol)

58. L-Dopachrome Decarboxylation
   H+ + L-Dopachrome → CO2 + Dopaminochrome  (cytosol)

59. RE1915C
   L-Cysteine + L-dopaquinone ⇌ 5-S-Cysteinyldopa  (cytosol)

60. Catechol O-Methyltransferase
   S-Adenosyl-L-methionine + 3,4-Dihydroxy-L-phenylalanine → H+ + S-Adenosyl-L-homocysteine + 3-O-methyldopa  (cytosol)

61. Formation of Vanilpyruvic Acid from Vanilalanine
   2-Oxoglutarate + 3-O-methyldopa ⇌ L-Glutamate + Vanilpyruvic Acid  (cytosol)
   Genes: GPT or GPT2

62. Tyrosine Transaminase, EC 2.6.1.1, 2.6.1.5, 2.6.1.57
   2-Oxoglutarate + L-Tyrosine ⇌ 3-(4-Hydroxyphenyl)pyruvate + L-Glutamate  (cytosol)
   Genes: GOT1 or TAT

63. 4-Hydroxyphenylpyruvate:Oxygen Oxidoreductase, EC 1.13.11.27
   O2 + 3-(4-Hydroxyphenyl)pyruvate → CO2 + Homogentisate C8H7O4  (cytosol)
   Genes: HPD

64. Homogentisate:Oxygen 1, 2-Oxidoreductase (Decyclizing), EC 1.13.11.5
   O2 + Homogentisate C8H7O4 → H+ + 4 Maleylacetoacetate C8H6O6  (cytosol)
   Genes: HGD

65. Maleylacetoacetate Isomerase, EC 5.2.1.2
   4 Maleylacetoacetate C8H6O6 → 4 Fumarylacetoacetate C8H6O6  (cytosol)
   Genes: GSTZ1 or GSTZ1 or GSTZ1

66. Fumarylacetoacetase, EC 3.7.1.2
   H2O + 4 Fumarylacetoacetate C8H6O6 → H+ + Acetoacetate + Fumarate  (cytosol)
   Genes: FAH

67. Alternative Route for Formation of Succinylacetone, from Fumarylacetoacetate
   H+ + Nicotinamide adenine dinucleotide - reduced + 4 Fumarylacetoacetate C8H6O6 → Nicotinamide adenine dinucleotide + Succinyl-Acetoacetate  (cytosol)

68. Alternative Route for Formation of Succinylacetone, from Succinyl-Acetoacetate
   H+ + Succinyl-Acetoacetate → CO2 + Succinylacetone  (cytosol)

69. Alternative Route for Formation of Succinylacetone, from Maleylacetoacetate
   H+ + Nicotinamide adenine dinucleotide - reduced + 4 Maleylacetoacetate C8H6O6 → Nicotinamide adenine dinucleotide + Succinyl-Acetoacetate  (cytosol)

70. Formation of Vanil-Lactate
   H+ + Nicotinamide adenine dinucleotide - reduced + Vanilpyruvic Acid ⇌ Nicotinamide adenine dinucleotide + Vanil-Lactate  (cytosol)

71. L-Tyrosine Carboxy-Lyase, EC 4.1.1.25, 4.1.1.28
   H+ + L-Tyrosine → CO2 + Tyramine  (cytosol)
   Genes: DDC

72. Tyramine Sulfotransferase
   3'-Phosphoadenylyl sulfate + Tyramine → H+ + Adenosine 3',5'-bisphosphate + Tyramine O-sulfate  (cytosol)
   Genes: SULT1A3 or SULT1A3 or SULT1A1 or SULT1A1 or SULT1A1 or SULT1A3 or SULT1A1 or SULT1A1

73. Tyramine:Oxygen Oxidoreductase (Deaminating) (Flavin-Containing) (Cytosol), EC 1.4.3.21, 1.4.3.22, 1.4.3.4
   H2O + O2 + Tyramine → Hydrogen peroxide + Ammonium + 4-Hydroxyphenylacetaldehyde  (cytosol)
   Genes: MAOA or MAOB

74. 4-Hydroxyphenylacetaldehyde:NADP+ Oxidoreductase
   H2O + Nicotinamide adenine dinucleotide phosphate + 4-Hydroxyphenylacetaldehyde ⇌ 2 H+ + Nicotinamide adenine dinucleotide phosphate - reduced + 4-Hydroxyphenylacetate  (cytosol)
   Genes: ALDH3B2 or ALDH1A3 or ALDH3B1 or ALDH3A1

75. Formation of Dopamine
   O2 + H+ + Nicotinamide adenine dinucleotide phosphate - reduced + Tyramine → H2O + Nicotinamide adenine dinucleotide phosphate + Dopamine  (cytosol)

76. Tyrosine:Dopa Oxidase, EC 1.14.18.1
   O2 + 2 L-Tyrosine → 2 3,4-Dihydroxy-L-phenylalanine  (cytosol)
   Genes: TYR

77. Tyrosine Transaminase, Mitochondrial
   2-Oxoglutarate + L-Tyrosine ⇌ 3-(4-Hydroxyphenyl)pyruvate + L-Glutamate  (mitochondrion)
   Genes: TAT or GOT2

78. Formation of Tyraminium
   O2 + H+ + Nicotinamide adenine dinucleotide phosphate - reduced + Phenethylamine → H2O + Nicotinamide adenine dinucleotide phosphate + Tyramine  (cytosol)

79. Acetylation of Tyrosine
   Acetyl-CoA + L-Tyrosine → H+ + Coenzyme A + N-Acetyl-Tyrosine  (mitochondrion)

80. Acetylation of 3-Methoxy-Tyrosine
   Acetyl-CoA + 3-O-methyldopa → H+ + Coenzyme A + N-Acetylvanilalanine  (mitochondrion)

81. Gamma-Glutamyltransferase
   H2O + 5-S-glutathionyl-L-DOPA ⇌ L-Glutamate + 5-S-Cysteinylglycine Dopa  (extracellular space)
   Genes: GGT5

82. Cysteinylglycine Dipeptidase
   H2O + 5-S-Cysteinylglycine Dopa → Glycine + 5-S-Cysteinyldopa  (extracellular space)

83. Iodide:Hydrogen-Peroxide Oxidoreductase 2, EC 1.11.1.8
   3-Iodo-L-tyrosine + Iodine c → H+ + I c + 3,5-Diiodo-L-tyrosine  (cytosol)
   Genes: TPO or TPO or TPO or TPO or TPO

84. Iodide:Hydrogen-Peroxide Oxidoreductase 3, EC 1.11.1.8
   Hydrogen peroxide + 3-Iodo-L-tyrosine + 3,5-Diiodo-L-tyrosine → 2 H2O + 2-Aminoacrylate + Triiodothyronine  (cytosol)
   Genes: TPO or TPO or TPO or TPO or TPO

85. Triiodothyronine Sulfotransferase, EC 2.8.2.1
   3'-Phosphoadenylyl sulfate + Triiodothyronine → H+ + Adenosine 3',5'-bisphosphate + Triiodothyronine sulfate  (cytosol)
   Genes: SULT1A1 or SULT1A1 or SULT1A1 or SULT1A1 or SULT1A1 or SULT1A3

86. Iodide:Hydrogen-Peroxide Oxidoreductase 4, EC 1.11.1.8
   Hydrogen peroxide + 2 3,5-Diiodo-L-tyrosine → 2 H2O + 2-Aminoacrylate + L-Thyroxine  (cytosol)
   Genes: TPO or TPO or TPO or TPO or TPO

87. Thyroid Peroxidase, EC 1.11.1.8
   Hydrogen peroxide + 2 H+ + 2 I c → 2 H2O + Iodine c  (cytosol)
   Genes: TPO or TPO or TPO or TPO or TPO

88. Iodide:Hydrogen-Peroxide Oxidoreductase, EC 1.11.1.8
   Iodine c + L-Tyrosine → H+ + I c + 3-Iodo-L-tyrosine  (cytosol)
   Genes: TPO or TPO or TPO or TPO or TPO

89. Steryl-Sulfatase
   H2O + 3,3'-diiodo-L-thyronine 4'-O-sulfate ⇌ H+ + Sulfate + 3,3'-diiodo-L-thyronine  (cytosol)

90. RE0912
   3'-Phosphoadenylyl sulfate + 3,3'-diiodo-L-thyronine → H+ + Adenosine 3',5'-bisphosphate + 3,3'-diiodo-L-thyronine 4'-O-sulfate  (cytosol)
   Genes: SULT4A1 or SULT1A3

Subsystem: Tyrosine metabolism